Bacterial chemotaxis - Enterobacter sp. DSM 30060
KEGG pathway ens02030
Organism: Enterobacter sp. DSM 30060 (Prokaryotes > Bacteria > Enterobacteria > Enterobacter)
Derived from the reference map by orthology, which does not show that the pathway is active here.
Class: Cellular Processes > Cell motility

Chemotaxis is the process by which cells sense chemical gradients in their environment and then move towards more favorable conditions. In chemotaxis, events at the receptors control autophosphorylation of the CheA histidine kinase, and the phosphohistidine is the substrate for the response regulator CheY, which catalyzes the transfer of the phosphoryl group to a conserved aspartate. The resulting CheY-P can interact with the switch mechanism in the motor. This interaction causes a change in behavior, such as in direction or speed of rotation of flagella.

Interactions and regulation (reference wiring, genes placed by orthology)
Key: -> activation, -| inhibition, => induced expression, =| repressed expression, --- binding, -+- dissociation, ..> indirect effect, -/- lost interaction, ... state change.
cheA -> cheY; HWQ15_21965 [cheB]; HWQ15_00800 [cheV] (phosphorylation)
HWQ15_21965 [cheB] -> tsr group (tsr, tar, tap, HWQ15_04355 [mcp], HWQ15_10615 [mcp], HWQ15_18510 [mcp], HWQ15_21180 [mcp], HWQ15_10725 [tsr], HWQ15_10855 [tsr], HWQ15_19435 [tsr], HWQ15_04760 [tar], HWQ15_19220 [trg], HWQ15_19730 [trg]); HWQ15_04765 [aer] (demethylation, inhibition)
HWQ15_04765 [aer] -> the complex of cheW + cheA
tsr group -> the complex of cheW + cheA
cheY ..> the complex of fliN + fliM + fliG
the complex of fliN + fliM + fliG ..> the complex of motA + motB
cheR -> tsr group; HWQ15_04765 [aer] (methylation, inhibition)
cheZ -| cheY (dephosphorylation)
fliN -| cheY (dephosphorylation)
Maltose -> malE
malE -> tar/HWQ15_04760 [tar]
tar/HWQ15_04760 [tar] -> the complex of cheW + cheA
D-Ribose -> rbsB/HWQ15_10035 [rbsB]/HWQ15_13420 [rbsB]
rbsB/HWQ15_10035 [rbsB]/HWQ15_13420 [rbsB] -> HWQ15_19220 [trg]/HWQ15_19730 [trg]
HWQ15_19220 [trg]/HWQ15_19730 [trg] -> the complex of cheW + cheA
D-Galactose -> mglB
mglB -> HWQ15_19220 [trg]/HWQ15_19730 [trg]
Dipeptide -> HWQ15_09495 [dppA]/HWQ15_19285 [dppA]/HWQ15_20085 [dppA]
HWQ15_09495 [dppA]/HWQ15_19285 [dppA]/HWQ15_20085 [dppA] -> tap
tap -> the complex of cheW + cheA
Serine -> HWQ15_10725 [tsr] group (tsr, HWQ15_10725 [tsr], HWQ15_10855 [tsr], HWQ15_19435 [tsr])
HWQ15_10725 [tsr] group -> the complex of cheW + cheA
L-Aspartate -> tar/HWQ15_04760 [tar]

Genes
HWQ15_04355: Tar ligand binding domain-containing protein [K03406]
HWQ15_10615: Cache 3/Cache 2 fusion domain-containing protein [K03406]
HWQ15_18510: Tar ligand binding domain-containing protein [K03406]
HWQ15_21180: HAMP domain-containing protein [K03406]
HWQ15_10725: Tar ligand binding domain-containing protein [K05874]
HWQ15_10855: Tar ligand binding domain-containing protein [K05874]
tsr (HWQ15_11480): methyl-accepting chemotaxis protein [K05874]
HWQ15_19435: Tar ligand binding domain-containing protein [K05874]
HWQ15_04760: MCP four helix bundle domain-containing protein [K05875]
tar (HWQ15_21980): methyl-accepting chemotaxis protein II [K05875]
HWQ15_19220: Tar ligand binding domain-containing protein [K05876]
HWQ15_19730: Tar ligand binding domain-containing protein [K05876]
tap (HWQ15_21975): methyl-accepting chemotaxis protein IV [K05877]
HWQ15_04765: PAS domain-containing protein [K03776]
malE (HWQ15_09800): maltose/maltodextrin ABC transporter substrate-binding protein MalE [K10108]
rbsB (HWQ15_07985): ribose ABC transporter substrate-binding protein RbsB [K10439]
HWQ15_10035: ABC transporter substrate-binding protein [K10439]
HWQ15_13420: ABC transporter substrate-binding protein [K10439]
mglB (HWQ15_00425): galactose/glucose ABC transporter substrate-binding protein MglB [K10540]
HWQ15_09495: ABC transporter substrate-binding protein [K12368]
HWQ15_19285: ABC transporter substrate-binding protein [K12368]
HWQ15_20085: ABC transporter substrate-binding protein [K12368]
cheA (HWQ15_22020): chemotaxis protein CheA [K03407; EC 2.7.13.3]
cheW (HWQ15_22015): chemotaxis protein CheW [K03408]
cheY (HWQ15_21960): chemotaxis response regulator CheY [K03413]
cheZ (HWQ15_21955): protein phosphatase CheZ [K03414]
HWQ15_21965: chemotaxis response regulator protein-glutamate methylesterase [K03412; EC 3.1.1.61, 3.5.1.44]
HWQ15_00800: chemotaxis protein CheV [K03415]
cheR (HWQ15_21970): protein-glutamate O-methyltransferase CheR [K00575; EC 2.1.1.80]
fliG (HWQ15_22280): flagellar motor switch protein FliG [K02410]
fliM (HWQ15_22310): flagellar motor switch protein FliM [K02416]
fliN (HWQ15_22315): flagellar motor switch protein FliN [K02417]
motA (HWQ15_22030): flagellar motor stator protein MotA [K02556]
motB (HWQ15_22025): flagellar motor protein MotB [K02557]
